One subsystem of GCF_964252575.1 (pascalaldo/bigg_models_data), a genome-scale metabolic model of an organism or community that the file does not name: 27 reactions and 20 genes.
The model file names no subsystems; reactions are grouped by the subsystem or pathway that their identifiers have in BiGG, VMH, KEGG or MetaCyc, so a group may be only a fragment of its pathway.

1. Calcium / sodium antiporter (1:1)
   Calcium [cytosol] + Sodium [periplasm] <=> Calcium [periplasm] + Sodium [cytosol]
   Genes: CLOINNGCF_964252575_19530

2. Cadmium (+2) transport in via permease (no H+)
   Cadmium [periplasm] => Cadmium [cytosol]
   Genes: CLOINNGCF_964252575_13500

3. Iron (II) transport via ABC system (periplasm)
   ATP [cytosol] + Fe2+ [periplasm] + H2O [cytosol] => ADP [cytosol] + Fe2+ [cytosol] + H+ [cytosol] + Phosphate [cytosol]
   Genes: CLOINNGCF_964252575_02450 or CLOINNGCF_964252575_09245

4. Iron (+2) transport in via permease (no H+)
   Fe2+ [periplasm] => Fe2+ [cytosol]
   Genes: CLOINNGCF_964252575_13500

5. Ferroxidase, EC 1.16.3.1
   4 Fe2+ + 4 H+ + O2 => 4 Iron (Fe3+) + 2 H2O  (periplasm)

6. Iron (III) transport via ABC system (periplasm to cytoplasm), EC 3.6.3.30
   ATP [cytosol] + Iron (Fe3+) [periplasm] + H2O [cytosol] => ADP [cytosol] + Iron (Fe3+) [cytosol] + H+ [cytosol] + Phosphate [cytosol]
   Genes: CLOINNGCF_964252575_14985

7. Hydrogen sulfide oxidation
   Hydrogen sulfide + 2 O2 => 2 H+ + Sulfate  (cytosol)
   Genes: none (spontaneous)

8. Magnesium (Mg+2) ABC transporter (ubtake, periplasm), EC 3.6.3.2
   ATP [cytosol] + H2O [cytosol] + Magnesium [periplasm] => ADP [cytosol] + H+ [cytosol] + Magnesium [cytosol] + Phosphate [cytosol]
   Genes: CLOINNGCF_964252575_19335

9. Manganese transport in via permease (no H+)
   Manganese [periplasm] => Manganese [cytosol]
   Genes: CLOINNGCF_964252575_13500

10. Manganese Mn2 transport via ABC system periplasm, EC 3.6.3.35
   ATP [cytosol] + H2O [cytosol] + Manganese [periplasm] => ADP [cytosol] + H+ [cytosol] + Manganese [cytosol] + Phosphate [cytosol]
   Genes: CLOINNGCF_964252575_18545

11. Ammonia reversible transport (periplasm)
   Ammonium [periplasm] <=> Ammonium [cytosol]
   Genes: none (spontaneous)

12. O2 transport via diffusion (periplasm)
   O2 [periplasm] <=> O2 [cytosol]
   Genes: none (spontaneous)

13. Phosphate transport via ABC system (uptake, periplasm), EC 3.6.3.27
   ATP [cytosol] + H2O [cytosol] + Phosphate [periplasm] => ADP [cytosol] + H+ [cytosol] + 2 Phosphate [cytosol]
   Genes: CLOINNGCF_964252575_05355

14. Selenatenate transport via ABC system (periplasm)
   ATP [cytosol] + H2O [cytosol] + Selenate [periplasm] => ADP [cytosol] + H+ [cytosol] + Phosphate [cytosol] + Selenate [cytosol]
   Genes: CLOINNGCF_964252575_06270 or CLOINNGCF_964252575_10980 or CLOINNGCF_964252575_16250

15. Selenate reductase
   Menaquinol 8 + Selenate => H2O + Menaquinone 8 + Selenite  (cytosol)
   Genes: CLOINNGCF_964252575_03300

16. Selenate transport via proton symport (periplasm)
   2 H+ [periplasm] + Selenate [periplasm] => 2 H+ [cytosol] + Selenate [cytosol]
   Genes: CLOINNGCF_964252575_16250

17. Chloride transport out via proton antiport (2:1) (periplasm)
   2 Chloride [cytosol] + H+ [periplasm] => 2 Chloride [periplasm] + H+ [cytosol]
   Genes: CLOINNGCF_964252575_19565

18. Chloride ion transport in via diffusion (periplasm)
   Chloride [periplasm] => Chloride [cytosol]

19. Cobalt (Co+2) ABC transporter (periplasm)
   ATP [cytosol] + Co2+ [cytosol] + H2O [cytosol] => ADP [cytosol] + Co2+ [periplasm] + H+ [cytosol] + Phosphate [cytosol]
   Genes: CLOINNGCF_964252575_04530

20. Cobalt transport in via permease (no H+)
   Co2+ [periplasm] => Co2+ [cytosol]
   Genes: CLOINNGCF_964252575_13500

21. Cobalt II transport via ABC system periplasm I
   ATP [cytosol] + Co2+ [periplasm] + H2O [cytosol] => ADP [cytosol] + Co2+ [cytosol] + H+ [cytosol] + Phosphate [cytosol]
   Genes: CLOINNGCF_964252575_04530

22. Potassium ABC transporter (periplasm), EC 3.6.3.10, 3.6.3.12
   ATP [cytosol] + H2O [cytosol] + Potassium [periplasm] => ADP [cytosol] + H+ [cytosol] + Potassium [cytosol] + Phosphate [cytosol]
   Genes: CLOINNGCF_964252575_08790 or CLOINNGCF_964252575_08835 or (CLOINNGCF_964252575_08835 and CLOINNGCF_964252575_08840)

23. Potassium transport out via proton antiport (periplasm)
   H+ [periplasm] + Potassium [cytosol] => H+ [cytosol] + Potassium [periplasm]
   Genes: CLOINNGCF_964252575_02245

24. Zinc (Zn+2) ABC transporter, efflux (periplasm), EC 3.6.3.5
   ATP [cytosol] + H2O [cytosol] + Zinc [cytosol] => ADP [cytosol] + H+ [cytosol] + Phosphate [cytosol] + Zinc [periplasm]
   Genes: CLOINNGCF_964252575_07340

25. Zinc transport in via permease (no H+)
   Zinc [periplasm] => Zinc [cytosol]
   Genes: CLOINNGCF_964252575_13500

26. Zinc (Zn+2) transport via ABC system (periplasm), EC 3.6.3.5
   ATP [cytosol] + H2O [cytosol] + Zinc [periplasm] => ADP [cytosol] + H+ [cytosol] + Phosphate [cytosol] + Zinc [cytosol]
   Genes: CLOINNGCF_964252575_13370 or CLOINNGCF_964252575_18545

Boundary reactions, extracellular space, both ways: Selenite.

Subsystem: Inorganic Ion Transport and Metabolism